Reactions with no subsystem in Thermomicrobium roseum DSM 5159 (part 2 of 2)
Subsystem of KBase model GCF_000021685.1, a genome-scale metabolic model of Thermomicrobium roseum DSM 5159. It holds 204 reactions and 168 genes.

- NADPH + H+ + 14-methyl-3-oxo-hexa-decanoyl-ACP ⇌ NADP + 14-methyl-3-hydroxy-hexa-decanoyl-ACP in the cytosol. 14-methyl-3-oxo-hexa-decanoyl-ACP:NADP+ oxidoreductase (EC 1.1.1.0), encoded by TRD_RS09670 and TRD_RS10250 and TRD_RS11140 and TRD_RS10245 and TRD_RS07580 and TRD_RS04180.
- 14-methyl-3-hydroxy-hexa-decanoyl-ACP → H2O + 14-methyl-trans-hexa-dec-2-enoyl-ACP in the cytosol. 14-methyl-3-hydroxy-hexa-decanoyl-ACP hydro-lyase (EC 4.2.1.0), no gene assigned.
- NADH + H+ + 14-methyl-trans-hexa-dec-2-enoyl-ACP → NAD + 14-methyl-hexa-decanoyl-ACP in the cytosol. 14-methyl-trans-hexa-dec-2-enoyl-ACP:NAD+ oxidoreductase (A-specific) (EC 1.3.1.0), encoded by TRD_RS01265.
- 24 UDP-N-acetylglucosamine + Anteisoheptadecanoyllipoteichoic acid (n=24), linked, unsubstituted ⇌ 24 UDP + Anteisoheptadecanoyllipoteichoic acid (n=24), linked, N-acetyl-D-glucosamine in the cytosol. anteisoheptadecanoyl-lipoteichoic acid synthesis (n=24), linked, N-acetylglucosamine substituted (EC 2.7.8.-), encoded by TRD_RS03455.
- Citrate ⇌ Isocitrate in the cytosol. citrate hydroxymutase (EC 4.2.1.3), encoded by TRD_RS11735. KEGG R01324.
- → DNA replication in the cytosol. DNA replication, encoded by TRD_RS03370 and TRD_RS07495 and TRD_RS07635 and TRD_RS03810 and TRD_RS01010 and TRD_RS03815 and TRD_RS11570 and TRD_RS08175 and TRD_RS07540 and TRD_RS03165 and TRD_RS03280 and TRD_RS08235 and TRD_RS01430 and TRD_RS00010 and TRD_RS03890 and TRD_RS05440 and TRD_RS05830 and TRD_RS01945.
- H2O + gly-asp-L ⇌ Glycine + L-Aspartate in the cytosol. aminopeptidase (EC 3.4.13.18), encoded by (TRD_RS04420 and TRD_RS11170) or TRD_RS02370 or (TRD_RS11785 and TRD_RS07950).
- H2O + Gly-Phe ⇌ Glycine + L-Phenylalanine in the cytosol. Gly-Phe aminopeptidase (EC 3.4.11.2), encoded by (TRD_RS04420 and TRD_RS11170) or TRD_RS02370 or (TRD_RS11785 and TRD_RS07950).
- H2O + L-alanylglycine ⇌ Glycine + L-Alanine in the cytosol. aminopeptidase (EC 3.4.13.18), encoded by (TRD_RS04420 and TRD_RS11170) or TRD_RS02370 or (TRD_RS11785 and TRD_RS07950).
- H2O + Gly-Tyr ⇌ Glycine + L-Tyrosine in the cytosol. Gly-Try aminopeptidase (EC 3.4.11.2), encoded by (TRD_RS04420 and TRD_RS11170) or TRD_RS02370 or (TRD_RS11785 and TRD_RS07950).
- H2O + Gly-Gln ⇌ Glycine + L-Glutamine in the cytosol. aminopeptidase (EC 3.4.13.18), encoded by (TRD_RS04420 and TRD_RS11170) or TRD_RS02370 or (TRD_RS11785 and TRD_RS07950).
- H2O + Gly-Cys ⇌ Glycine + L-Cysteine in the cytosol. Gly-Cys aminopeptidase (EC 3.4.11.2), encoded by (TRD_RS04420 and TRD_RS11170) or TRD_RS02370 or (TRD_RS11785 and TRD_RS07950).
- H2O + gly-glu-L ⇌ L-Glutamate + Glycine in the cytosol. methionyl aminopeptidase, encoded by (TRD_RS04420 and TRD_RS11170) or TRD_RS02370 or (TRD_RS11785 and TRD_RS07950).
- ATP + L-Glutamate + 10-Formyltetrahydrofolate → ADP + Phosphate + H+ + 10-Formyl-THF-L-glutamate in the cytosol. 10-Formyltetrahydrofolate:L-glutamate ligase (ADP-forming) (EC 6.3.2.12, 6.3.2.17), encoded by TRD_RS02425 and TRD_RS10365. KEGG R01654.
- H2O + ala-L-glu-L ⇌ L-Glutamate + L-Alanine in the cytosol. methionyl aminopeptidase, encoded by (TRD_RS04420 and TRD_RS11170) or TRD_RS02370 or (TRD_RS11785 and TRD_RS07950).
- 2-Oxoglutarate + 4-Hydroxy-L-glutamate ⇌ L-Glutamate + 4-Hydroxy-2-oxoglutarate in the cytosol. 4-Hydroxy-L-glutamate:2-oxoglutarate aminotransferase (EC 2.6.1.23), encoded by TRD_RS11240 and TRD_RS06105 and TRD_RS12840. KEGG R03266.
- L-Glutamate + H+ + L-3-Cyanoalanine → H2O + CO2 + gamma-Glutamyl-3-aminopropiononitrile in the cytosol. gamma-glutamyltranspeptidase family protein (EC 2.3.2.2), encoded by TRD_RS01660 and TRD_RS06250 and TRD_RS02760.
- H2O + ala-L-Thr-L ⇌ L-Alanine + L-Threonine in the cytosol. methionyl aminopeptidase, encoded by (TRD_RS04420 and TRD_RS11170) or TRD_RS02370 or (TRD_RS11785 and TRD_RS07950).
- H2O + Ala-Gln ⇌ L-Alanine + L-Glutamine in the cytosol. aminopeptidase (EC 3.4.13.18), encoded by (TRD_RS04420 and TRD_RS11170) or TRD_RS02370 or (TRD_RS11785 and TRD_RS07950).
- H2O + ala-L-asp-L ⇌ L-Alanine + L-Aspartate in the cytosol. aminopeptidase (EC 3.4.13.18), encoded by (TRD_RS04420 and TRD_RS11170) or TRD_RS02370 or (TRD_RS11785 and TRD_RS07950).
- H2O + Ala-His ⇌ L-Alanine + L-Histidine in the cytosol. aminopeptidase (EC 3.4.13.18), encoded by (TRD_RS04420 and TRD_RS11170) or TRD_RS02370 or (TRD_RS11785 and TRD_RS07950).
- H2O + H+ + met-L-ala-L ⇌ L-Alanine + L-Methionine in the cytosol. methionyl aminopeptidase, encoded by (TRD_RS04420 and TRD_RS11170) or TRD_RS02370 or (TRD_RS11785 and TRD_RS07950).
- H2O + Gly-Met ⇌ Glycine + L-Methionine in the cytosol. aminopeptidase (EC 3.4.13.18), encoded by (TRD_RS04420 and TRD_RS11170) or TRD_RS02370 or (TRD_RS11785 and TRD_RS07950).
- H2O + Gly-Leu ⇌ Glycine + L-Leucine in the cytosol. Gly-Leu aminopeptidase (EC 3.4.11.2), encoded by (TRD_RS04420 and TRD_RS11170) or TRD_RS02370 or (TRD_RS11785 and TRD_RS07950).
- H2O + gly-asn-L ⇌ Glycine + L-Asparagine in the cytosol. methionyl aminopeptidase, encoded by (TRD_RS04420 and TRD_RS11170) or TRD_RS02370 or (TRD_RS11785 and TRD_RS07950).
- 24 UDP-glucose + Isopentadecanoyllipoteichoic acid (n=24), linked, unsubstituted ⇌ 24 UDP + Isopentadecanoyllipoteichoic acid (n=24), linked, glucose substituted in the cytosol. isopentadecanoyl-lipoteichoic acid synthesis (n=24), linked, glucose substituted (EC 2.4.1.52), encoded by TRD_RS00415.
- NAD + TTP ⇌ NADP + H+ + dTDP in the cytosol. NAD kinase (dTTP) (EC 2.7.1.23), encoded by TRD_RS00960.
- 24 UDP-N-acetylglucosamine + Palmitoyllipoteichoic acid (n=24), linked, unsubstituted ⇌ 24 UDP + Palmitoyllipoteichoic acid (n=24), linked, N-acetyl-D-glucosamine in the cytosol. palmitoyl-lipoteichoic acid synthesis (n=24), linked, N-acetylglucosamine substituted (EC 2.7.8.-), encoded by TRD_RS03455.
- H2O + gly-pro-L → Glycine + L-Proline in the cytosol. methionyl aminopeptidase, encoded by (TRD_RS04420 and TRD_RS11170) or TRD_RS02370 or (TRD_RS11785 and TRD_RS07950).
- O2 + 2 2-Methylbutyryl-CoA ⇌ 2 H2O + 2 Tiglyl-CoA in the cytosol. (S)-2-methylbutanoyl-CoA:oxygen 2,3-oxidoreductase (EC 1.3.99.2), encoded by TRD_RS00185 or (TRD_RS00560 and TRD_RS10335 and TRD_RS13335 and TRD_RS06295).
- ATP + CoA + fa4 → PPi + AMP + fa4coa in the cytosol. FACOAL150(anteiso) (EC 6.2.1.3), encoded by TRD_RS12915 and TRD_RS09705 and TRD_RS10685 and TRD_RS12735.
- 24 UDP-N-acetylglucosamine + Anteisopentadecanoyllipoteichoic acid (n=24), linked, unsubstituted ⇌ 24 UDP + Anteisopentadecanoyllipoteichoic acid (n=24), linked, N-acetyl-D-glucosamine in the cytosol. anteisopentadecanoyl-lipoteichoic acid synthesis (n=24), linked, N-acetylglucosamine substituted (EC 2.7.8.-), encoded by TRD_RS03455.
- ATP + H2CO3 + AIR → ADP + Phosphate + H+ + 5'-Phosphoribosyl-4-carboxy-5-aminoimidazole in the cytosol. NCAIR synthetase and NCAIR mutase, encoded by TRD_RS02945 and TRD_RS02950.
- NADH + H+ + 14-methyl-trans-pentadec-2-enoyl-ACP → NAD + 14-methyl-pentadecanoyl-ACP in the cytosol. 14-methyl-trans-pentadec-2-enoyl-ACP:NAD+ oxidoreductase (A-specific) (EC 1.3.1.0), encoded by TRD_RS01265.
- Acetyl-CoA + Carboxybiotin-carboxyl-carrier protein → Malonyl-CoA + Holo-[carboxylase] in the cytosol. Acetyl-CoA:carbon-dioxide ligase (ADP-forming) (EC 6.4.1.2), encoded by TRD_RS05890 and TRD_RS04060 and TRD_RS05895. KEGG R04386.
- NADH + H+ + 10-methyl-trans-undec-2-enoyl-ACP → NAD + 10-methyl-undecanoyl-ACP in the cytosol. 10-methyl-trans-undec-2-enoyl-ACP:NAD+ oxidoreductase (A-specific) (EC 1.3.1.0), encoded by TRD_RS01265.
- Malonyl-acyl-carrierprotein- + 10-methyl-undecanoyl-ACP → CO2 + ACP + 12-methyl-3-oxo-tridecanoyl-ACP in the cytosol. 10-methyl-undecanoyl-ACP:malonyl-[acyl-carrier-protein] C-acyltransferase (decarboxylating) (EC 2.3.1.0), encoded by TRD_RS07590 and TRD_RS11215 and TRD_RS02440.
- NADPH + H+ + 12-methyl-3-oxo-tridecanoyl-ACP ⇌ NADP + 12-methyl-3-hydroxy-tridecanoyl-ACP in the cytosol. 12-methyl-3-oxo-tridecanoyl-ACP:NADP+ oxidoreductase (EC 1.1.1.0), encoded by TRD_RS09670 and TRD_RS10250 and TRD_RS11140 and TRD_RS10245 and TRD_RS07580 and TRD_RS04180.
- NADH + H+ + 6-methyl-trans-hept-2-enoyl-ACP → NAD + 6-methyl-heptanoyl-ACP in the cytosol. 6-methyl-trans-hept-2-enoyl-ACP:NAD+ oxidoreductase (A-specific) (EC 1.3.1.0), encoded by TRD_RS01265.
- Malonyl-acyl-carrierprotein- + 6-methyl-heptanoyl-ACP → CO2 + ACP + 8-methyl-3-oxo-nonanoyl-ACP in the cytosol. 6-methyl-heptanoyl-ACP:malonyl-[acyl-carrier-protein] C-acyltransferase (decarboxylating) (EC 2.3.1.0), encoded by TRD_RS02440 and TRD_RS07590 and TRD_RS11215.
- NADPH + H+ + 8-methyl-3-oxo-nonanoyl-ACP ⇌ NADP + 8-methyl-3-hydroxy-nonanoyl-ACP in the cytosol. 8-methyl-3-oxo-nonanoyl-ACP:NADP+ oxidoreductase (EC 1.1.1.0), encoded by TRD_RS09670 and TRD_RS10250 and TRD_RS11140 and TRD_RS10245 and TRD_RS07580 and TRD_RS04180.
- H+ + dATP + GMP ⇌ GDP + dADP in the cytosol. guanylate kinase (GMP:dATP), encoded by TRD_RS07550.
- → RNA transcription in the cytosol. RNA transcription, encoded by TRD_RS04560 and TRD_RS01090 and TRD_RS05915 and TRD_RS03660 and TRD_RS11920 and TRD_RS06460 and TRD_RS04390 and TRD_RS13715 and TRD_RS05035 and TRD_RS03550.
- 24 UDP-glucose + Anteisoheptadecanoyllipoteichoic acid (n=24), linked, unsubstituted ⇌ 24 UDP + Anteisoheptadecanoyllipoteichoic acid (n=24), linked, glucose substituted in the cytosol. anteisoheptadecanoyl-lipoteichoic acid synthesis (n=24), linked, glucose substituted (EC 2.4.1.52), encoded by TRD_RS00415.
- O2 + 4 H+ + 4 Cytochrome c2+ ⇌ 2 H2O + 4 Cytochrome c3+ in the cytosol. Ferrocytochrome-c:oxygen oxidoreductase (EC 1.7.2.1, 1.9.3.1), encoded by (TRD_RS03255 and TRD_RS02715) or TRD_RS03250 or TRD_RS03245. KEGG R00081.
- H2O + NAD + Aminoacetaldehyde → NADH + Glycine + 2 H+ in the cytosol. aldehyde dehydrogenase (aminoacetaldehyde, NAD), encoded by TRD_RS06870 and TRD_RS08520.
- H2O + Ala-Leu → L-Alanine + L-Leucine in the cytosol. aminopeptidase (EC 3.4.13.18), encoded by (TRD_RS04420 and TRD_RS11170) or TRD_RS02370 or (TRD_RS11785 and TRD_RS07950).
- 24 UDP-glucose + Myristoyllipoteichoic acid (n=24), linked, unsubstituted ⇌ 24 UDP + Myristoyllipoteichoic acid (n=24), linked, glucose substituted in the cytosol. myristoyl-lipoteichoic acid synthesis (n=24), linked, glucose substituted (EC 2.4.1.52), encoded by TRD_RS00415.
- ATP + CoA + fa12 → PPi + AMP + fa12coa in the cytosol. FACOAL170(anteiso) (EC 6.2.1.3), encoded by TRD_RS12915 and TRD_RS09705 and TRD_RS10685 and TRD_RS12735.
- → Protein biosynthesis in the cytosol. Protein biosynthesis, encoded by TRD_RS04375 and TRD_RS04450 and TRD_RS02920 and TRD_RS04440 and TRD_RS04470 and TRD_RS04930 and TRD_RS07065 and TRD_RS03100 and TRD_RS03125 and TRD_RS03800 and TRD_RS04590 and TRD_RS02925 and TRD_RS04530 and TRD_RS03330 and TRD_RS02515 and TRD_RS03180 and TRD_RS04520 and TRD_RS05825 and TRD_RS07595 and TRD_RS13550 and TRD_RS04835 and TRD_RS06890 and TRD_RS03775 and TRD_RS05835 and TRD_RS06695 and TRD_RS04475 and TRD_RS00550 and TRD_RS04435 and TRD_RS06690 and TRD_RS03915 and TRD_RS05790 and TRD_RS04495 and TRD_RS03200 and TRD_RS04500 and TRD_RS08220 and TRD_RS04505 and TRD_RS03795 and TRD_RS06685 and TRD_RS03515 and TRD_RS04465 and TRD_RS04385 and TRD_RS04490 and TRD_RS03895 and TRD_RS04460 and TRD_RS04445 and TRD_RS04400 and TRD_RS04510 and TRD_RS02855 and TRD_RS03135 and TRD_RS04810 and TRD_RS00425 and TRD_RS04405 and TRD_RS08225 and TRD_RS04525 and TRD_RS04370 and TRD_RS04545 and TRD_RS07150 and TRD_RS10860 and TRD_RS04455 and TRD_RS08155 and TRD_RS05070 and TRD_RS05040 and TRD_RS04410 and TRD_RS04515 and TRD_RS08835 and TRD_RS03130 and TRD_RS04395 and TRD_RS04550.
- 45 UDP-glucose + Prenol-45n teichoic acid ⇌ 45 UDP + Prenol-45n teichoic acid-glucose substituted in the cytosol. Poly(glycerol-phosphate) alpha-glucosyltransferase (EC 2.4.1.52), encoded by TRD_RS00415.
- NADH + H+ + (2E)-Decenoyl-CoA → NAD + Decanoyl-CoA in the cytosol. acyl-CoA dehydrogenase (decanoyl-CoA), encoded by TRD_RS00185.
- 24 UDP-glucose + Anteisopentadecanoyllipoteichoic acid (n=24), linked, unsubstituted ⇌ 24 UDP + Anteisopentadecanoyllipoteichoic acid (n=24), linked, glucose substituted in the cytosol. anteisopentadecanoyl-lipoteichoic acid synthesis (n=24), linked, glucose substituted (EC 2.4.1.52), encoded by TRD_RS00415.
- ATP + D-Fructose ⇌ ADP + H+ + D-fructose-6-phosphate in the cytosol. ATP:D-fructose 6-phosphotransferase (EC 2.7.1.1, 2.7.1.4), encoded by TRD_RS00335. KEGG R00760.
- D-mannose-6-phosphate ⇌ D-fructose-6-phosphate in the cytosol. D-mannose-6-phosphate aldose-ketose-isomerase (EC 5.3.1.8), encoded by TRD_RS11380. KEGG R00772.
- D-glucose-6-phosphate ⇌ D-fructose-6-phosphate in the cytosol. D-glucose-6-phosphate aldose-ketose-isomerase (EC 5.3.1.9), encoded by TRD_RS05305. KEGG R00771.
- ALCTT ⇌ 2-Oxo-3-hydroxyisovalerate in the cytosol. 2-Acetolactate methylmutase (EC 5.4.99.3), encoded by TRD_RS02860. KEGG R03052.
- hexadecanoyl-acp + Malonyl-acyl-carrierprotein- → CO2 + ACP + 3-Oxooctodecanoyl-ACP in the cytosol. 3-Oxooctodecanoyl-ACP:malonyl-[acyl-carrier-protein] C-acyltransferase (decarboxylating) (EC 2.3.1.0), encoded by TRD_RS02440 and TRD_RS07590 and TRD_RS11215.
- NADPH + H+ + 3-Oxooctodecanoyl-ACP ⇌ NADP + 3-Hydroxyoctodecanoyl-ACP in the cytosol. 3-Hydroxyoctodecanoyl-ACP:NADP+ oxidoreductase (EC 1.1.1.0), encoded by TRD_RS09670 and TRD_RS10250 and TRD_RS11140 and TRD_RS10245 and TRD_RS07580 and TRD_RS04180.
- 3-Hydroxyoctodecanoyl-ACP → H2O + trans-Octodec-2-enoyl-ACP in the cytosol. trans-Octodec-2-enoyl-ACP hydro-lyase (EC 4.2.1.0), no gene assigned.
- NADH + H+ + trans-Octodec-2-enoyl-ACP → NAD + Octodecanoyl-ACP in the cytosol. trans-Octodec-2-enoyl-ACP:NAD+ oxidoreductase (A-specific) (EC 1.3.1.0), encoded by TRD_RS01265.
- 24 UDP-N-acetylglucosamine + Isopentadecanoyllipoteichoic acid (n=24), linked, unsubstituted ⇌ 24 UDP + Isopentadecanoyllipoteichoic acid (n=24), linked, N-acetyl-D-glucosamine in the cytosol. isopentadecanoyl-lipoteichoic acid synthesis (n=24), linked, N-acetylglucosamine substituted (EC 2.7.8.-), encoded by TRD_RS03455.
- H2O + 5-Hydroxyisourate → CO2 + H+ + (R)-Allantoin in the cytosol. rxn04132, no gene assigned. KEGG R06063.
- ATP + DKH ⇌ ADP + H+ + DKHP in the cytosol. ATP:5-dehydro-2-deoxy-D-gluconate 6-phosphotransferase, encoded by TRD_RS03945.
- 24 UDP-N-acetylglucosamine + Isoheptadecanoyllipoteichoic acid (n=24), linked, unsubstituted ⇌ 24 UDP + Isoheptadecanoyllipoteichoic acid (n=24), linked, N-acetyl-D-glucosamine in the cytosol. isoheptadecanoyl-lipoteichoic acid synthesis (n=24), linked, N-acetylglucosamine substituted (EC 2.7.8.-), encoded by TRD_RS03455.
- ATP + CoA + fa1 → PPi + AMP + fa1coa in the cytosol. FACOAL140(ISO) (EC 6.2.1.3), encoded by TRD_RS12915 and TRD_RS09705 and TRD_RS10685 and TRD_RS12735.
- 24 UDP-glucose + Isotetradecanoyllipoteichoic acid (n=24), linked, unsubstituted ⇌ 24 UDP + Isotetradecanoyllipoteichoic acid (n=24), linked, glucose substituted in the cytosol. isotetradecanoyl-lipoteichoic acid synthesis (n=24), linked, glucose substituted (EC 2.4.1.52), encoded by TRD_RS00415.
- H2O + alpha-Methyl-D-glucoside ⇌ D-Glucose + Methanol in the cytosol. beta-glucosidase (methyl-alpha-D-glucoside) (EC 3.2.1.21), encoded by TRD_RS08230.
- H2O + beta-Methylglucoside ⇌ D-Glucose + Methanol in the cytosol. beta-glucosidase (EC 3.2.1.21), encoded by TRD_RS08230.
- NADH + H+ + 4-methyl-trans-pent-2-enoyl-ACP → NAD + 4-methyl-pentanoyl-ACP in the cytosol. 4-methyl-trans-pent-2-enoyl-ACP:NAD+ oxidoreductase (A-specific) (EC 1.3.1.0), encoded by TRD_RS01265.
- Malonyl-acyl-carrierprotein- + 4-methyl-pentanoyl-ACP → CO2 + ACP + 6-methyl-3-oxo-heptanoyl-ACP in the cytosol. 4-methyl-pentanoyl-ACP:malonyl-[acyl-carrier-protein] C-acyltransferase (decarboxylating) (EC 2.3.1.0), encoded by TRD_RS07590 and TRD_RS11215 and TRD_RS02440.
- NADPH + H+ + 6-methyl-3-oxo-heptanoyl-ACP ⇌ NADP + 6-methyl-3-hydroxy-heptanoyl-ACP in the cytosol. 6-methyl-3-oxo-heptanoyl-ACP:NADP+ oxidoreductase (EC 1.1.1.0), encoded by TRD_RS09670 and TRD_RS10250 and TRD_RS11140 and TRD_RS10245 and TRD_RS07580 and TRD_RS04180.
- NADH + H+ + 12-methyl-trans-tridec-2-enoyl-ACP → NAD + 12-methyl-tridecanoyl-ACP in the cytosol. 12-methyl-trans-tridec-2-enoyl-ACP:NAD+ oxidoreductase (A-specific) (EC 1.3.1.0), encoded by TRD_RS01265.
- Malonyl-acyl-carrierprotein- + 12-methyl-tridecanoyl-ACP → CO2 + ACP + 14-methyl-3-oxo-pentadecanoyl-ACP in the cytosol. 12-methyl-tridecanoyl-ACP:malonyl-[acyl-carrier-protein] C-acyltransferase (decarboxylating) (EC 2.3.1.0), encoded by TRD_RS07590 and TRD_RS11215 and TRD_RS02440.
- NADPH + H+ + 14-methyl-3-oxo-pentadecanoyl-ACP ⇌ NADP + 14-methyl-3-hydroxy-pentadecanoyl-ACP in the cytosol. 14-methyl-3-oxo-pentadecanoyl-ACP:NADP+ oxidoreductase (EC 1.1.1.0), encoded by TRD_RS09670 and TRD_RS10250 and TRD_RS11140 and TRD_RS10245 and TRD_RS07580 and TRD_RS04180.
- H2O + Glycerone-phosphate → Phosphate + Glycerone in the cytosol. Glycerone phosphate phosphohydrolase (alkaline optimum) (EC 3.1.3.1, 3.1.3.2), encoded by TRD_RS10310. KEGG R01010.
- H+ + Glycerol-3-phosphate + Palmitoyl-CoA → CoA + 1-hexadecanoyl-sn-glycerol 3-phosphate in the cytosol. glycerol-3-phosphate: acyl-coa acyltransferase (16:0) (EC 2.3.1.15), encoded by TRD_RS11820.
- Palmitoyl-CoA + 1-hexadecanoyl-sn-glycerol 3-phosphate → CoA + 1,2-dihexadecanoyl-sn-glycerol 3-phosphate in the cytosol. palmitoyl-1-acylglycerol-3-phosphate O-acyltransferase (EC 2.3.1.51), encoded by TRD_RS02025.
- 4a-Hydroxytetrahydrobiopterin ⇌ H2O + Dihydrobiopterin in the cytosol. 4a-hydroxytetrahydrobiopterin hydro-lyase (EC 4.2.1.96), encoded by TRD_RS08825. KEGG R04734.
- ATP + CoA + fa11 → PPi + AMP + fa11coa in the cytosol. FACOAL170(ISO) (EC 6.2.1.3), encoded by TRD_RS12915 and TRD_RS09705 and TRD_RS10685 and TRD_RS12735.
- 24 UDP-glucose + Isohexadecanoyllipoteichoic acid (n=24), linked, unsubstituted ⇌ 24 UDP + Isohexadecanoyllipoteichoic acid (n=24), linked, glucose substituted in the cytosol. isohexadecanoyl-lipoteichoic acid synthesis (n=24), linked, glucose substituted (EC 2.4.1.52), encoded by TRD_RS00415.
- 24 UDP-glucose + Isoheptadecanoyllipoteichoic acid (n=24), linked, unsubstituted ⇌ 24 UDP + Isoheptadecanoyllipoteichoic acid (n=24), linked, glucose substituted in the cytosol. isoheptadecanoyl-lipoteichoic acid synthesis (n=24), linked, glucose substituted (EC 2.4.1.52), encoded by TRD_RS00415.
- 24 UDP-N-acetylglucosamine + Stearoyllipoteichoic acid (n=24), linked, unsubstituted ⇌ 24 UDP + Stearoyllipoteichoic acid (n=24), linked, N-acetyl-D-glucosamine in the cytosol. stearoyl-lipoteichoic acid synthesis (n=24), linked, N-acetylglucosamine substituted (EC 2.7.8.-), encoded by TRD_RS03455.
- ATP + CoA + fa3 → PPi + AMP + fa3coa in the cytosol. FACOAL150(ISO) (EC 6.2.1.3), encoded by TRD_RS12915 and TRD_RS09705 and TRD_RS10685 and TRD_RS12735.
- NAD + Dihydrolipoamide ⇌ NADH + H+ + Lipoamide in the cytosol. Dihydrolipoamide:NAD+ oxidoreductase (EC 1.8.1.4), encoded by TRD_RS11395. KEGG R01698.
- 24 UDP-N-acetylglucosamine + Isohexadecanoyllipoteichoic acid (n=24), linked, unsubstituted ⇌ 24 UDP + Isohexadecanoyllipoteichoic acid (n=24), linked, N-acetyl-D-glucosamine in the cytosol. isohexadecanoyl-lipoteichoic acid synthesis (n=24), linked, N-acetylglucosamine substituted (EC 2.7.8.-), encoded by TRD_RS03455.
- NADH + H+ + 8-methyl-trans-non-2-enoyl-ACP → NAD + 8-methyl-nonanoyl-ACP in the cytosol. 8-methyl-trans-non-2-enoyl-ACP:NAD+ oxidoreductase (A-specific) (EC 1.3.1.0), encoded by TRD_RS01265.
- Malonyl-acyl-carrierprotein- + 8-methyl-nonanoyl-ACP → CO2 + ACP + 10-methyl-3-oxo-undecanoyl-ACP in the cytosol. 8-methyl-nonanoyl-ACP:malonyl-[acyl-carrier-protein] C-acyltransferase (decarboxylating) (EC 2.3.1.0), encoded by TRD_RS07590 and TRD_RS11215 and TRD_RS02440.
- NADPH + H+ + 10-methyl-3-oxo-undecanoyl-ACP ⇌ NADP + 10-methyl-3-hydroxy-undecanoyl-ACP in the cytosol. 10-methyl-3-oxo-undecanoyl-ACP:NADP+ oxidoreductase (EC 1.1.1.0), encoded by TRD_RS09670 and TRD_RS10250 and TRD_RS11140 and TRD_RS10245 and TRD_RS07580 and TRD_RS04180.
- NADH + H+ + (2E)-Dodecenoyl-CoA → NAD + Lauroyl-CoA in the cytosol. acyl-CoA dehydrogenase (dodecanoyl-CoA), encoded by TRD_RS00185.
- H2O + 5-Hydroxyisourate → CO2 + H+ + Allantoin in the cytosol. rxn04133, no gene assigned. KEGG R06064.
- NADH + H+ + Nitrous oxide → H2O + NAD + N2 in the cytosol. Nitrogen:(NAD) oxidoreductase (N2O-forming) (EC 1.7.99.6), encoded by TRD_RS10110.
- H2O + NG,NG-Dimethyl-L-arginine → Citrulline + (CH3)2NH in the cytosol. Nomega,Nomega'-dimethyl-L-arginine dimethylamidohydrolase (EC 3.5.3.18), encoded by TRD_RS10995. KEGG R02513.
- H2O + Acetamide → NH3 + Acetate in the cytosol. Acetamide amidohydrolase (EC 3.5.1.4), encoded by TRD_RS12770. KEGG R00321.
- H2O2 + trdrd → 2 H2O + trdox in the cytosol. hydrogen peroxide reductase (thioredoxin) (EC 1.11.1.-), encoded by TRD_RS00330.
- 24 UDP-glucose + Stearoyllipoteichoic acid (n=24), linked, unsubstituted ⇌ 24 UDP + Stearoyllipoteichoic acid (n=24), linked, glucose substituted in the cytosol. stearoyl-lipoteichoic acid synthesis (n=24), linked, glucose substituted (EC 2.4.1.52), encoded by TRD_RS00415.
- 24 UDP-N-acetylglucosamine + Myristoyllipoteichoic acid (n=24), linked, unsubstituted ⇌ 24 UDP + Myristoyllipoteichoic acid (n=24), linked, N-acetyl-D-glucosamine in the cytosol. myristoyl-lipoteichoic acid synthesis (n=24), linked, N-acetylglucosamine substituted (EC 2.7.8.-), encoded by TRD_RS03455.
- O2 + 2 Isobutyryl-CoA → 2 H2O + 2 Methacrylyl-CoA in the cytosol. 2-Methylpropanoyl-CoA:oxygen 2,3-oxidoreductase (EC 1.3.99.2), encoded by TRD_RS00560 and TRD_RS10335 and TRD_RS13335 and TRD_RS06295.
- 24 UDP-N-acetylglucosamine + Isotetradecanoyllipoteichoic acid (n=24), linked, unsubstituted ⇌ 24 UDP + Isotetradecanoyllipoteichoic acid (n=24), linked, N-acetyl-D-glucosamine in the cytosol. isotetradecanoyl-lipoteichoic acid synthesis (n=24), linked, N-acetylglucosamine substituted (EC 2.7.8.-), encoded by TRD_RS03455.
- Isopentenyldiphosphate + all-trans-Heptaprenyl diphosphate → PPi + H+ + Farnesylfarnesylgeraniol in the cytosol. rxn12008 (EC 2.5.1.-), no gene assigned. KEGG R05611.
- O2 + 2 2-Octaprenylphenol → 2 2-Octaprenyl-6-hydroxyphenol in the cytosol. 2-octaprenylphenol hydroxylase, no gene assigned.
- 2 Phosphatidylglycerol dioctadecanoyl → Glycerol + Stearoylcardiolipin (B. subtilis) in the cytosol. stearoyl-cardiolipin synthase, no gene assigned.
- O2 + 2-Octaprenyl-6-methoxyphenol → H2O + 2-Octaprenyl-6-methoxy-1,4-benzoquinone in the cytosol. 2-octaprenyl-6-methoxyphenol hydroxylase, no gene assigned.
- H+ + 5-Methylthioadenosine + L-Homoserine → H2O + S-Adenosyl-L-methionine in the cytosol. S-Adenosyl-L-methionine hydrolase (EC 3.3.1.2), no gene assigned. KEGG R00175.
- S-Adenosyl-L-methionine + Tetrahydropteroyltri-L-glutamate → S-Adenosyl-homocysteine + H+ + 5-Methyltetrahydropteroyltri-L-glutamate in the cytosol. Methyltransferase (EC 2.1.1.-), encoded by TRD_RS06340.
- TPP + ALCTT ⇌ Pyruvate + 2-Hydroxyethyl-ThPP in the cytosol. 2-Acetolactate pyruvate-lyase (carboxylating) (EC 2.2.1.6), encoded by TRD_RS02870 and TRD_RS02865. KEGG R03050.
- 2-Oxobutyrate + 2-Hydroxyethyl-ThPP ⇌ TPP + 2-Aceto-2-hydroxybutanoate in the cytosol. (S)-2-Aceto-2-hydroxybutanoate pyruvate-lyase (carboxylating) (EC 2.2.1.6), encoded by TRD_RS02870 and TRD_RS02865. KEGG R04673.